Erythranthe_guttata_SEED_model (dengxiao01/model_contorl): Cutin, suberine and wax biosynthesis
Organism: Erythranthe guttata
6 reactions and 3 genes.
The model file names no subsystems; reactions are grouped by the subsystem or pathway that their identifiers have in BiGG, VMH, KEGG or MetaCyc, so a group may be only a fragment of its pathway.

1. Hexadecanoic acid:fatty acid omega-hydroxylase (rxn16289_c0), EC 1.14.-.-, 1.14.13.-
   NADPH + O2 + H+ + Palmitate -> H2O + NADP + 16-Hydroxypalmitate  (cytosol_0)
   Genes: Migut.A00740.1 or Migut.B01765.1 or Migut.E01083.1

2. Hexadecanoic acid:fatty acid omega-hydroxylase (rxn16289_r0), EC 1.14.-.-, 1.14.13.-
   NADPH + O2 + H+ + Palmitate -> H2O + NADP + 16-Hydroxypalmitate  (endoplasmic_Reticulum_0)
   Genes: Migut.A00740.1 or Migut.B01765.1 or Migut.E01083.1

3. cis 9 10 epoxystearate NADPH oxygen oxidoreductase 18 hydroxylating (rxn16291_c0), EC 1.14.-.-, 1.14.13.-
   NADPH + O2 + H+ + 8-(3-octyloxiran-2-yl)octanoate -> H2O + NADP + 18,9(10)-HEpSTA(1-)  (cytosol_0)
   Genes: Migut.A00740.1 or Migut.B01765.1 or Migut.E01083.1

4. cis 9 10 epoxystearate NADPH oxygen oxidoreductase 18 hydroxylating r0 (rxn16291_r0), EC 1.14.-.-, 1.14.13.-
   NADPH + O2 + H+ + 8-(3-octyloxiran-2-yl)octanoate -> H2O + NADP + 18,9(10)-HEpSTA(1-)  (endoplasmic_Reticulum_0)
   Genes: Migut.A00740.1 or Migut.B01765.1 or Migut.E01083.1

5. 9,10-dihydroxystearate,NADPH:oxygen oxidoreductase (18-hydroxylating) (rxn16300_c0), EC 1.14.-.-, 1.14.13.-
   NADPH + O2 + H+ + 9,10-Dihydroxystearic acid -> H2O + NADP + 9,10,18-Trihydroxystearate  (cytosol_0)
   Genes: Migut.A00740.1 or Migut.B01765.1 or Migut.E01083.1

6. 9,10-dihydroxystearate,NADPH:oxygen oxidoreductase (18-hydroxylating) (rxn16300_r0), EC 1.14.-.-, 1.14.13.-
   NADPH + O2 + H+ + 9,10-Dihydroxystearic acid -> H2O + NADP + 9,10,18-Trihydroxystearate  (endoplasmic_Reticulum_0)
   Genes: Migut.A00740.1 or Migut.B01765.1 or Migut.E01083.1